Retinol metabolism in Pseudocoprococcus catus GD/7
Subsystem of Coprococcus_catus_GD/7_SEED_model (LuisSoares/MMinte), a genome-scale metabolic model of Pseudocoprococcus catus GD/7. It holds 4 reactions and 3 genes.
The model file names no subsystems; reactions are grouped by the subsystem or pathway that their identifiers have in BiGG, VMH, KEGG or MetaCyc, so a group may be only a fragment of its pathway.

1. Palmitoyl-CoA:retinol O-acyltransferase (rxn01701_c0), EC 2.3.1.76
   Palmitoyl-CoA + Retinol <-> CoA + Retinol palmitate  (cytosol_0)
   Genes: fig|717962.3.peg.3183

2. Acyl-CoA:retinol O-acyltransferase (rxn06160_c0), EC 2.3.1.76
   Retinol + Acyl-CoA <-> CoA + H+ + Retinyl ester  (cytosol_0)
   Genes: fig|717962.3.peg.3183

3. Retinol:NAD+ oxidoreductase (rxn01530_c0), EC 1.1.1.1, 1.1.1.105
   NAD + Retinol <-> NADH + H+ + Retinal  (cytosol_0)
   Genes: fig|717962.3.peg.2447 or fig|717962.3.peg.200

4. Palmitoyl-CoA:retinol O-acyltransferase (rxn11892_c0), EC 2.3.1.76
   Palmitoyl-CoA + 11-cis-Retinol <-> CoA + 11-cis-Retinyl palmitate  (cytosol_0)
   Genes: fig|717962.3.peg.3183